One subsystem of AGORA2 Acinetobacter lwoffii TG19636, a genome-scale metabolic model of Acinetobacter lwoffii TG19636, version 2.01: 3 reactions and 12 genes.

1. Superoxide Dismutase, EC 1.15.1.1
   2 H+ + 2 superoxide => Hydrogen peroxide + O2  (cytosol)
   Genes: B799_RS0105325 or B799_RS0113440
   KEGG R00275; MetaNetX MNXR104498

2. hydrogen peroxide reductase (thioredoxin), EC 1.11.1.7
   Hydrogen peroxide + Reduced thioredoxin => 2 H2O + Oxidized thioredoxin  (cytosol)
   Genes: B799_RS0103545 or B799_RS0116700 or B799_RS0101720
   MetaNetX MNXR84323

3. Hydrogen-Peroxide:Hydrogen-Peroxide Oxidoreductase Ec:1.11.1.6
   2 Hydrogen peroxide => 2 H2O + O2  (cytosol)
   Genes: (B799_RS0103120 or B799_RS0115530 or B799_RS0104980 or B799_RS0104725 or B799_RS0100640 or WP_005102997.1 or B799_RS0107455) or (B799_RS0115530 or B799_RS0104725 or B799_RS0104980 or B799_RS0100640 or WP_005102997.1 or B799_RS0107455 or B799_RS0103120)
   MetaNetX MNXR1045

Subsystem: ROS detoxification